Biosynthesis of secondary metabolites - Tetranychus urticae (two-spotted spider mite) (part 2 of 2)
KEGG pathway tut01110
Organism: Tetranychus urticae (two-spotted spider mite) (Eukaryotes > Animals > other Arthropods > Chelicerates)
The steps and any description are KEGG's general ones. This genome's genes are matched to them by orthology.

[Further reactions]
* Phosphatidylethanolamine <=> Phosphatidate. Phosphatidylethanolamine + H2O <=> Ethanolamine + Phosphatidate (R02051, EC 3.1.4.4). Catalysed by phospholipase D1/2: Pld (107371515); phospholipase D3/4: 107370187.
* Phosphatidate <=> CDP-diacylglycerol. CTP + Phosphatidate <=> Diphosphate + CDP-diacylglycerol (R01799, EC 2.7.7.41). Catalysed by phosphatidate cytidylyltransferase: Cds (107367040).
* Phosphatidylcholine <=> Phosphatidate. Phosphatidylcholine + H2O <=> Phosphatidate + Choline (R01310, EC 3.1.4.4). Catalysed by phospholipase D1/2: Pld; phospholipase D3/4: 107370187.
* Phosphatidate <=> 1-Acyl-sn-glycerol 3-phosphate. Phosphatidate + CoA <=> 1-Acyl-sn-glycerol 3-phosphate + Acyl-CoA (R02241, EC 2.3.1.51). Catalysed by lysophospholipid acyltransferase 1/2: oys (107359515); lysophosphatidic acid acyltransferase / lysophosphatidylinositol acyltransferase: 107366000.
* 1,2-Diacyl-sn-glycerol <=> Phosphatidate. ATP + 1,2-Diacyl-sn-glycerol <=> ADP + Phosphatidate (R02240, EC 2.7.1.107). Catalysed by diacylglycerol kinase (ATP): 107361875, 107365013, rdgA (107370275), Dgk (107371215).
* Links Triacylglycerol and 1,2-Diacyl-sn-glycerol. Triacylglycerol + CoA <=> 1,2-Diacyl-sn-glycerol + Acyl-CoA (R02251, EC 2.3.1.20). Catalysed by diacylglycerol O-acyltransferase 1: mdy (107362581).
* Phosphatidylcholine <=> (9Z,12Z,15Z)-Octadecatrienoic acid. Phosphatidylcholine + H2O <=> 1-Acyl-sn-glycero-3-phosphocholine + (9Z,12Z,15Z)-Octadecatrienoic acid (R07859, EC 3.1.1.4). Catalysed by secretory phospholipase A2: 107366530, 107367811, 107368066, 107370157, 107370720, 112538652.
* Phosphatidylethanolamine <=> 1,2-Diacyl-sn-glycerol. Phosphatidylethanolamine + H2O <=> 1,2-Diacyl-sn-glycerol + Ethanolamine phosphate (R02052, EC 3.1.4.62). Catalysed by sphingomyelin synthase / ceramide phosphoethanolamine synthase / phosphatidylethanolamine phospholipase C: 107361649; ceramide phosphoethanolamine synthase / phosphatidylethanolamine phospholipase C: 107362039, 107362114.
* Phosphatidylethanolamine <=> 1,2-Diacyl-sn-glycerol. CDP-ethanolamine + 1,2-Diacyl-sn-glycerol <=> CMP + Phosphatidylethanolamine (R02057, EC 2.7.8.1). Catalysed by ethanolaminephosphotransferase: 107360753; choline/ethanolamine phosphotransferase: bbc (107363409).
* ADP <=> ATP. ATP + NDP <=> ADP + Nucleoside triphosphate (R00331, EC 2.7.4.6). Catalysed by nucleoside-diphosphate kinase: awd (107359753), nmdyn-D6 (107368242).
* L-Ornithine <=> L-Glutamate 5-semialdehyde. L-Ornithine + 2-Oxoglutarate <=> L-Glutamate 5-semialdehyde + L-Glutamate (R00667, EC 2.6.1.13). Catalysed by ornithine--oxo-acid transaminase: 107364299, 107370113.
* L-Glutamate 5-semialdehyde <=> L-Glutamyl 5-phosphate. L-Glutamate 5-semialdehyde + Orthophosphate + NADP+ <=> L-Glutamyl 5-phosphate + NADPH + H+ (R03313, EC 1.2.1.41). Catalysed by delta-1-pyrroline-5-carboxylate synthetase: 107360722, 107370251.
* L-Ornithine <=> Putrescine. L-Ornithine <=> Putrescine + CO2 (R00670, EC 4.1.1.17). Catalysed by ornithine decarboxylase: 107359946, 107363702.
* S-Adenosylmethioninamine + Putrescine <=> Spermidine. S-Adenosylmethioninamine + Putrescine <=> 5'-Methylthioadenosine + Spermidine (R01920, EC 2.5.1.16). Catalysed by spermidine synthase: SpdS (107360640).
* sn-Glycerol 3-phosphate <=> Glycerone phosphate. sn-Glycerol 3-phosphate + NAD+ <=> Glycerone phosphate + NADH + H+ (R00842, EC 1.1.1.8). Catalysed by glycerol-3-phosphate dehydrogenase (NAD+): 107363284, 107372082.
* sn-Glycerol 3-phosphate <=> Glycerone phosphate. sn-Glycerol 3-phosphate + FAD <=> Glycerone phosphate + FADH2 (R00848, EC 1.1.5.3). Catalysed by glycerol-3-phosphate dehydrogenase: Gpo1 (107367644).
* sn-Glycerol 3-phosphate <=> 1-Acyl-sn-glycerol 3-phosphate. sn-Glycerol 3-phosphate + Acyl-CoA <=> 1-Acyl-sn-glycerol 3-phosphate + CoA (R00851, EC 2.3.1.15). Catalysed by glycerol-3-phosphate O-acyltransferase 3/4: 107367075, 107371772.
* D-Ribulose 5-phosphate <=> D-Xylulose 5-phosphate (R01529, EC 5.1.3.1). Catalysed by ribulose-phosphate 3-epimerase: Rpe (107371472).
* 3,4-Dihydroxy-5-polyprenylbenzoate <=> 3-Methoxy-4-hydroxy-5-polyprenylbenzoate. 3,4-Dihydroxy-5-polyprenylbenzoate + S-Adenosyl-L-methionine <=> 3-Methoxy-4-hydroxy-5-polyprenylbenzoate + S-Adenosyl-L-homocysteine (R08771, EC 2.1.1.114). Catalysed by polyprenyldihydroxybenzoate methyltransferase / 3-demethylubiquinol 3-O-methyltransferase: Coq3 (107367378).
* 3-Methoxy-4-hydroxy-5-polyprenylbenzoate <=> 2-Polyprenyl-6-methoxyphenol. 3-Methoxy-4-hydroxy-5-polyprenylbenzoate <=> 2-Polyprenyl-6-methoxyphenol + CO2 (R08772, EC 4.1.1.130). Catalysed by 4-hydroxy-3-methoxy-5-polyprenylbenzoate decarboxylase: Coq4 (107359075).
* 2-Polyprenyl-6-methoxy-1,4-benzoquinone <=> 2-Polyprenyl-3-methyl-6-methoxy-1,4-benzoquinone. 2-Polyprenyl-6-methoxy-1,4-benzoquinone + S-Adenosyl-L-methionine <=> 2-Polyprenyl-3-methyl-6-methoxy-1,4-benzoquinone + S-Adenosyl-L-homocysteine (R08774). Catalysed by 2-methoxy-6-polyprenyl-1,4-benzoquinol methylase: Coq5.
* 2-Polyprenyl-3-methyl-6-methoxy-1,4-benzoquinone <=> 2-Polyprenyl-3-methyl-5-hydroxy-6-methoxy-1,4-benzoquinone. 2-Polyprenyl-3-methyl-6-methoxy-1,4-benzoquinone + Reduced acceptor + Oxygen <=> 2-Polyprenyl-3-methyl-5-hydroxy-6-methoxy-1,4-benzoquinone + Acceptor + H2O (R08775, EC 1.14.13.-). Catalysed by 3-demethoxyubiquinol 3-hydroxylase: Coq7.
* 2-Polyprenyl-3-methyl-5-hydroxy-6-methoxy-1,4-benzoquinone <=> Ubiquinone. 2-Polyprenyl-3-methyl-5-hydroxy-6-methoxy-1,4-benzoquinone + S-Adenosyl-L-methionine <=> Ubiquinone + S-Adenosyl-L-homocysteine (R08781, EC 2.1.1.64). Catalysed by polyprenyldihydroxybenzoate methyltransferase / 3-demethylubiquinol 3-O-methyltransferase: Coq3.
* 2-Polyprenyl-3-methyl-6-methoxy-1,4-benzoquinone <=> 2-Polyprenyl-3-methyl-5-hydroxy-6-methoxy-1,4-benzoquinone. 2-Polyprenyl-3-methyl-6-methoxy-1,4-benzoquinone + NADH + Oxygen <=> 2-Polyprenyl-3-methyl-5-hydroxy-6-methoxy-1,4-benzoquinone + NAD+ + H2O (R13408, EC 1.14.13.253). Catalysed by 3-demethoxyubiquinone 3-hydroxylase (NADH): Coq7.
* D-Fructose 6-phosphate <=> D-Fructose 1,6-bisphosphate. ATP + D-Fructose 6-phosphate <=> ADP + D-Fructose 1,6-bisphosphate (R00756, EC 2.7.1.11). Catalysed by 6-phosphofructokinase 1: Pfk (107364510).
* D-Fructose 1,6-bisphosphate <=> Glycerone phosphate + D-Glyceraldehyde 3-phosphate (R01068, EC 4.1.2.13). Catalysed by fructose-bisphosphate aldolase, class I: 107361704, 107370623, 107370624.
* D-Glyceraldehyde 3-phosphate <=> Glycerone phosphate (R01015, EC 5.3.1.1). Catalysed by triosephosphate isomerase (TIM): Tpi (107359828).
* D-Glyceraldehyde 3-phosphate <=> 3-Phospho-D-glyceroyl phosphate. D-Glyceraldehyde 3-phosphate + Orthophosphate + NAD+ <=> 3-Phospho-D-glyceroyl phosphate + NADH + H+ (R01061, EC 1.2.1.12). Catalysed by glyceraldehyde 3-phosphate dehydrogenase (phosphorylating): 107368123.
* D-Glyceraldehyde 3-phosphate + D-Fructose 6-phosphate <=> D-Erythrose 4-phosphate + D-Xylulose 5-phosphate. D-Fructose 6-phosphate + D-Glyceraldehyde 3-phosphate <=> D-Erythrose 4-phosphate + D-Xylulose 5-phosphate (R01067, EC 2.2.1.1). Catalysed by transketolase: 107366716, 107368917.
* D-Glyceraldehyde 3-phosphate + Sedoheptulose 7-phosphate <=> D-Xylulose 5-phosphate + D-Ribose 5-phosphate. Sedoheptulose 7-phosphate + D-Glyceraldehyde 3-phosphate <=> D-Ribose 5-phosphate + D-Xylulose 5-phosphate (R01641, EC 2.2.1.1). Catalysed by transketolase: 107366716, 107368917.
* D-Ribose 5-phosphate <=> 5-Phospho-alpha-D-ribose 1-diphosphate. ATP + D-Ribose 5-phosphate <=> AMP + 5-Phospho-alpha-D-ribose 1-diphosphate (R01049, EC 2.7.6.1). Catalysed by ribose-phosphate pyrophosphokinase: 107360471, 107360473.
* D-Ribose 5-phosphate <=> D-Ribulose 5-phosphate (R01056, EC 5.3.1.6). Catalysed by ribose 5-phosphate isomerase A: Rpi (107362487).
* D-Glyceraldehyde 3-phosphate + Sedoheptulose 7-phosphate <=> D-Erythrose 4-phosphate + D-Fructose 6-phosphate. Sedoheptulose 7-phosphate + D-Glyceraldehyde 3-phosphate <=> D-Erythrose 4-phosphate + D-Fructose 6-phosphate (R08575, EC 2.2.1.2). Catalysed by transaldolase: Taldo (107360651).
* D-Fructose 6-phosphate <=> D-Fructose 1,6-bisphosphate. D-Fructose 1,6-bisphosphate + H2O <=> D-Fructose 6-phosphate + Orthophosphate (R00762, EC 3.1.3.11). Catalysed by fructose-1,6-bisphosphatase I: fbp (107367471).
* 2-Oxoadipate <=> Glutaryl-CoA. 2-Oxoadipate + CoA + NAD+ <=> Glutaryl-CoA + CO2 + NADH + H+ (R01933, EC 1.2.1.-). Catalysed by dihydrolipoyl dehydrogenase: 107363729; 2-oxoglutarate dehydrogenase E2 component (dihydrolipoamide succinyltransferase): 107362504; 2-oxoadipate dehydrogenase E1 component: 107364834.
* Glutaryl-CoA <=> Crotonoyl-CoA. Glutaryl-CoA + Electron-transferring flavoprotein <=> Crotonoyl-CoA + Reduced electron-transferring flavoprotein + CO2 (R02488, EC 1.3.8.6). Catalysed by glutaryl-CoA dehydrogenase: 107359139, 107361661.
* L-2-Aminoadipate 6-semialdehyde <=> N6-(L-1,3-Dicarboxypropyl)-L-lysine. N6-(L-1,3-Dicarboxypropyl)-L-lysine + NAD+ + H2O <=> L-Glutamate + L-2-Aminoadipate 6-semialdehyde + NADH + H+ (R02313, EC 1.5.1.9). Catalysed by alpha-aminoadipic semialdehyde synthase: LKRSDH (107367889).
* N6-(L-1,3-Dicarboxypropyl)-L-lysine <=> L-Lysine. N6-(L-1,3-Dicarboxypropyl)-L-lysine + NADP+ + H2O <=> L-Lysine + 2-Oxoglutarate + NADPH + H+ (R00716, EC 1.5.1.8). Catalysed by alpha-aminoadipic semialdehyde synthase: LKRSDH.
* L-2-Aminoadipate <=> L-2-Aminoadipate 6-semialdehyde. L-2-Aminoadipate 6-semialdehyde + NAD+ + H2O <=> L-2-Aminoadipate + NADH + H+ (R03102, EC 1.2.1.31). Catalysed by aldehyde dehydrogenase family 7 member A1: Aldh7A1.
* L-2-Aminoadipate <=> L-2-Aminoadipate 6-semialdehyde. L-2-Aminoadipate 6-semialdehyde + NADP+ + H2O <=> L-2-Aminoadipate + NADPH + H+ (R03103, EC 1.2.1.31). Catalysed by aldehyde dehydrogenase family 7 member A1: Aldh7A1.
* S-Adenosyl-L-methionine <=> S-Adenosylmethioninamine. S-Adenosyl-L-methionine + H+ <=> S-Adenosylmethioninamine + CO2 (R00178, EC 4.1.1.50). Catalysed by S-adenosylmethionine decarboxylase: 107368237, 107368425.
* L-Arginine <=> Urea + L-Ornithine. L-Arginine + H2O <=> L-Ornithine + Urea (R00551, EC 3.5.3.1). Catalysed by arginase: arg (107367593).
* L-Arginine <=> L-Citrulline. 2 L-Arginine + 4 Oxygen + 3 NADPH + 3 H+ <=> 2 Nitric oxide + 2 L-Citrulline + 3 NADP+ + 4 H2O (R00557, EC 1.14.13.39). Catalysed by nitric-oxide synthase, brain: Nos (107370056).
* Isocitrate <=> 2-Oxoglutarate. Isocitrate + NAD+ <=> 2-Oxoglutarate + CO2 + NADH + H+ (R00709, EC 1.1.1.41). Catalysed by isocitrate dehydrogenase (NAD+): 107362716, Idh3a (107364396), 107364728, 107364729.
* Isocitrate <=> Oxalosuccinate. Isocitrate + NADP+ <=> Oxalosuccinate + NADPH + H+ (R01899, EC 1.1.1.42). Catalysed by isocitrate dehydrogenase: 107363022.
* Oxalosuccinate <=> 2-Oxoglutarate. Oxalosuccinate <=> 2-Oxoglutarate + CO2 (R00268, EC 1.1.1.42). Catalysed by isocitrate dehydrogenase: 107363022.
* (S)-Malate <=> Fumarate. (S)-Malate <=> Fumarate + H2O (R01082, EC 4.2.1.2). Catalysed by fumarate hydratase, class II: 107366657.
* D-Glucose 1-phosphate <=> alpha-D-Glucose 6-phosphate (R00959, EC 5.4.2.2). Catalysed by phosphoglucomutase: Pgm1 (107361267); phosphoglucomutase / phosphopentomutase: Pgm2a (107362800).
* alpha-D-Glucose 6-phosphate <=> beta-D-Glucose 6-phosphate (R02739, EC 5.3.1.9). Catalysed by glucose-6-phosphate isomerase: Pgi (107371175).
* beta-D-Glucose 6-phosphate <=> D-Glucono-1,5-lactone 6-phosphate. beta-D-Glucose 6-phosphate + NADP+ <=> D-Glucono-1,5-lactone 6-phosphate + NADPH + H+ (R02736, EC 1.1.1.363, 1.1.1.49). Catalysed by glucose-6-phosphate 1-dehydrogenase: Zw (107365540).
* D-Glucono-1,5-lactone 6-phosphate <=> 6-Phospho-D-gluconate. D-Glucono-1,5-lactone 6-phosphate + H2O <=> 6-Phospho-D-gluconate (R02035, EC 3.1.1.31). Catalysed by 6-phosphogluconolactonase: Pgls (107365313).
* 6-Phospho-D-gluconate <=> D-Ribulose 5-phosphate. 6-Phospho-D-gluconate + NADP+ <=> D-Ribulose 5-phosphate + CO2 + NADPH + H+ (R01528, EC 1.1.1.44). Catalysed by 6-phosphogluconate dehydrogenase: Pgd (107361683).
* 6-Phospho-D-gluconate <=> D-Ribulose 5-phosphate. 6-Phospho-D-gluconate + NAD+ <=> D-Ribulose 5-phosphate + CO2 + NADH + H+ (R10221, EC 1.1.1.343). Catalysed by 6-phosphogluconate dehydrogenase: Pgd.
* beta-D-Glucose 6-phosphate <=> D-Glucono-1,5-lactone 6-phosphate. beta-D-Glucose 6-phosphate + NAD+ <=> D-Glucono-1,5-lactone 6-phosphate + NADH + H+ (R10907, EC 1.1.1.363). Catalysed by glucose-6-phosphate 1-dehydrogenase: Zw.
* alpha-D-Glucose 6-phosphate <=> beta-D-Fructose 6-phosphate (R02740, EC 5.3.1.9). Catalysed by glucose-6-phosphate isomerase: Pgi.
* alpha-D-Glucose 6-phosphate <=> D-Fructose 6-phosphate (R13199, EC 5.3.1.9). Catalysed by glucose-6-phosphate isomerase: Pgi.
* D-Glucose 1-phosphate <=> D-Glucose 6-phosphate (R08639, EC 5.4.2.2). Catalysed by phosphoglucomutase: Pgm1.
* D-Glucose 6-phosphate <=> D-Glucose. ATP + D-Glucose <=> ADP + D-Glucose 6-phosphate (R00299, EC 2.7.1.1). Catalysed by hexokinase: 107360746, 107367269.
* D-Glucono-1,5-lactone <=> D-Gluconic acid. D-Glucono-1,5-lactone + H2O <=> D-Gluconic acid (R01519, EC 3.1.1.17). Catalysed by gluconolactonase: 107362627.
* D-Glucose 6-phosphate <=> D-Glucose. D-Glucose 6-phosphate + H2O <=> D-Glucose + Orthophosphate (R00303, EC 3.1.3.9). Catalysed by glucose-6-phosphatase: G6P (107369671).
* D-Glucose 6-phosphate <=> D-Fructose 6-phosphate (R00771, EC 5.3.1.9). Catalysed by glucose-6-phosphate isomerase: Pgi.
* 1D-myo-Inositol 3-phosphate <=> myo-Inositol. 1D-myo-Inositol 3-phosphate + H2O <=> myo-Inositol + Orthophosphate (R01187, EC 3.1.3.25). Catalysed by myo-inositol-1(or 4)-monophosphatase: 107369478.
* myo-Inositol <=> 2,4,6/3,5-Pentahydroxycyclohexanone. myo-Inositol + NAD+ <=> 2,4,6/3,5-Pentahydroxycyclohexanone + NADH + H+ (R01183, EC 1.1.1.18). Catalysed by myo-inositol 2-dehydrogenase / D-chiro-inositol 1-dehydrogenase: 107361463, 107367577.
* Starch <=> D-Glucose 1-phosphate. Starch + Orthophosphate <=> Amylose + D-Glucose 1-phosphate (R02111, EC 2.4.1.1). Catalysed by glycogen phosphorylase: Glyp (107361868); glycogen debranching enzyme: 107371305.
* Starch <=> Maltose + Dextrin. Starch <=> Dextrin + Maltose (R02112, EC 3.2.1.1). Catalysed by alpha-amylase: 107364065.
* Maltodextrin <=> Maltose. Maltodextrin + H2O <=> Maltose (R11262, EC 3.2.1.1). Catalysed by alpha-amylase: 107364065.
* Succinate <=> Succinyl-CoA. GTP + Succinate + CoA <=> GDP + Orthophosphate + Succinyl-CoA (R00432, EC 6.2.1.4). Catalysed by succinyl-CoA synthetase alpha subunit: Scsalpha1 (107362471); succinyl-CoA synthetase beta subunit: ScsbetaA (107366485), 107372293.
* Succinate <=> Succinyl-CoA. ITP + Succinate + CoA <=> IDP + Orthophosphate + Succinyl-CoA (R00727, EC 6.2.1.4). Catalysed by succinyl-CoA synthetase alpha subunit: Scsalpha1; succinyl-CoA synthetase beta subunit: ScsbetaA, 107372293.
* Succinate <=> Fumarate. Quinone + Succinate <=> Hydroquinone + Fumarate (R02164, EC 1.3.5.1). Catalysed by succinate dehydrogenase (ubiquinone) flavoprotein subunit: SdhA (107362728); succinate dehydrogenase (ubiquinone) iron-sulfur subunit: 107366097; succinate dehydrogenase (ubiquinone) cytochrome b560 subunit: 107369074; succinate dehydrogenase (ubiquinone) membrane anchor subunit: SdhD (107366938).
* L-Threonine <=> 2-Oxobutanoate. L-Threonine <=> 2-Oxobutanoate + Ammonia (R00996, EC 4.3.1.19). Catalysed by L-serine/L-threonine ammonia-lyase: Srr.
* Fe-coproporphyrin III <=> Coproporphyrin III. Fe-coproporphyrin III + 2 H+ <=> Coproporphyrin III + Fe2+ (R11329, EC 4.99.1.9). Catalysed by protoporphyrin/coproporphyrin ferrochelatase: FeCH.
* Aminofructose 6-phosphate <=> Iminoerythrose 4-phosphate. Aminofructose 6-phosphate + D-Ribose 5-phosphate <=> Iminoerythrose 4-phosphate + Sedoheptulose 7-phosphate (R06590, EC 2.2.1.1). Catalysed by transketolase: 107366716, 107368917.
* AMP <=> ADP. ADP + H2O <=> AMP + Orthophosphate (R00122, EC 3.6.1.5). Catalysed by apyrase: 107360652, 107364935.
* AMP <=> ADP. ATP + AMP <=> 2 ADP (R00127, EC 2.7.4.3). Catalysed by adenylate kinase: Ak2 (107361192), Ak1 (107369004); adenylate kinase: Ak6 (107371787).
* AMP <=> IMP. AMP + H2O <=> IMP + Ammonia (R00181, EC 3.5.4.6). Catalysed by AMP deaminase: AMPdeam (107362843).
* IMP <=> 1-(5'-Phosphoribosyl)-5-formamido-4-imidazolecarboxamide. IMP + H2O <=> 1-(5'-Phosphoribosyl)-5-formamido-4-imidazolecarboxamide (R01127, EC 3.5.4.10). Catalysed by phosphoribosylaminoimidazolecarboxamide formyltransferase / IMP cyclohydrolase: 107361202.
* IMP <=> Xanthosine 5'-phosphate. IMP + NAD+ + H2O <=> Xanthosine 5'-phosphate + NADH + H+ (R01130, EC 1.1.1.205). Catalysed by IMP dehydrogenase: ras (107366399).
* Xanthosine 5'-phosphate <=> Xanthine. Xanthosine 5'-phosphate + Diphosphate <=> Xanthine + 5-Phospho-alpha-D-ribose 1-diphosphate (R02142, EC 2.4.2.8). Catalysed by hypoxanthine phosphoribosyltransferase: 107360635.
* Xanthosine 5'-phosphate <=> Xanthosine. Xanthosine 5'-phosphate + H2O <=> Xanthosine + Orthophosphate (R02719, EC 3.1.3.5). Catalysed by 5'-nucleotidase: 107365897, 107372105.
* Xanthosine <=> Xanthine. Xanthosine + Orthophosphate <=> Xanthine + alpha-D-Ribose 1-phosphate (R02297, EC 2.4.2.1). Catalysed by purine-nucleoside phosphorylase: 107367321.
* AMP <=> ADP. Nucleoside triphosphate + AMP <=> NDP + ADP (R00333, EC 2.7.4.10). Catalysed by nucleoside-triphosphate--adenylate kinase: Ak3 (107362549).
* Sulfate <=> Adenylyl sulfate. ATP + Sulfate <=> Diphosphate + Adenylyl sulfate (R00529, EC 2.7.7.4). Catalysed by 3'-phosphoadenosine 5'-phosphosulfate synthase: Papss (107362774).
* L-Asparagine <=> L-Aspartate. ATP + L-Aspartate + L-Glutamine + H2O <=> AMP + Diphosphate + L-Asparagine + L-Glutamate (R00578, EC 6.3.5.4). Catalysed by asparagine synthase (glutamine-hydrolysing): AsnS (107370165).
* Ethanol <=> Acetaldehyde. Ethanol + NAD+ <=> Acetaldehyde + NADH + H+ (R00754, EC 1.1.1.1). Catalysed by S-(hydroxymethyl)glutathione dehydrogenase / alcohol dehydrogenase: Fdh (107368312), 107369625.
* 5-Phosphoribosylamine <=> 5-Phospho-alpha-D-ribose 1-diphosphate. 5-Phosphoribosylamine + Diphosphate + L-Glutamate <=> L-Glutamine + 5-Phospho-alpha-D-ribose 1-diphosphate + H2O (R01072, EC 2.4.2.14). Catalysed by amidophosphoribosyltransferase: 107361544.
* Butanoyl-CoA <=> Crotonoyl-CoA. Butanoyl-CoA + FAD <=> FADH2 + Crotonoyl-CoA (R01175, EC 1.3.3.6, 1.3.8.7). Catalysed by acyl-CoA oxidase: 107369281, 107370354, 107370355; acyl-CoA dehydrogenase: 107366832, 107366852, 107368850, 107370596; short-chain 2-methylacyl-CoA dehydrogenase: 107368035, 107368037, 107368406.
* alpha-D-Glucose <=> beta-D-Glucose (R01602, EC 5.1.3.3). Catalysed by aldose 1-epimerase: 107371462, 107371856.
* beta-D-Glucose <=> beta-D-Glucose 6-phosphate. ATP + beta-D-Glucose <=> ADP + beta-D-Glucose 6-phosphate (R01600, EC 2.7.1.1). Catalysed by hexokinase: 107360746, 107367269.
* beta-D-Glucose <=> beta-D-Glucose 6-phosphate. beta-D-Glucose + ADP <=> beta-D-Glucose 6-phosphate + AMP (R09086, EC 2.7.1.147). Catalysed by ADP-dependent glucokinase: 107361191.
* alpha-D-Glucose <=> alpha-D-Glucose 6-phosphate. ATP + alpha-D-Glucose <=> ADP + alpha-D-Glucose 6-phosphate (R01786, EC 2.7.1.1). Catalysed by hexokinase: 107360746, 107367269.
* (S)-3-Hydroxybutanoyl-CoA <=> Acetoacetyl-CoA. (S)-3-Hydroxybutanoyl-CoA + NAD+ <=> Acetoacetyl-CoA + NADH + H+ (R01975, EC 1.1.1.35). Catalysed by 3-hydroxyacyl-CoA dehydrogenase: 107363024, 107363252.
* 2-Hexaprenyl-3-methyl-5-hydroxy-6-methoxy-1,4-benzoquinone <=> Ubiquinone-6. 2-Hexaprenyl-3-methyl-5-hydroxy-6-methoxy-1,4-benzoquinone + S-Adenosyl-L-methionine <=> Ubiquinone-6 + S-Adenosyl-L-homocysteine (R02175, EC 2.1.1.64). Catalysed by polyprenyldihydroxybenzoate methyltransferase / 3-demethylubiquinol 3-O-methyltransferase: Coq3.
* Bilirubin beta-diglucuronide <=> D-Urobilinogen. Bilirubin beta-diglucuronide + 2 H2O + 3 Reduced acceptor <=> D-Urobilinogen + 2 D-Glucuronate + 3 Acceptor (R04979, EC 3.2.1.31). Catalysed by beta-glucuronidase: 107365709, 107369184.
* Bilirubin <=> Biliverdin. Bilirubin + NAD+ <=> Biliverdin + NADH + H+ (R02391, EC 1.3.1.24). Catalysed by biliverdin reductase / flavin reductase: 107359695, 107367634.
* Bilirubin <=> Biliverdin. Bilirubin + NADP+ <=> Biliverdin + NADPH + H+ (R02393, EC 1.3.1.24). Catalysed by biliverdin reductase / flavin reductase: 107359695, 107367634.
* Long-chain acyl-CoA <=> Long-chain alcohol. Long-chain acyl-CoA + 2 NADPH + 2 H+ <=> Long-chain alcohol + 2 NADP+ + CoA (R10104, EC 1.2.1.84). Catalysed by alcohol-forming fatty acyl-CoA reductase: 107359238, 107359641, 107360554, 107360712, 107362532, 107365707, 107365851, 107366553, 107368079, 107370156, 107370174.
* (S)-3-Hydroxybutanoyl-CoA <=> Crotonoyl-CoA. (S)-3-Hydroxybutanoyl-CoA <=> Crotonoyl-CoA + H2O (R03026, EC 4.2.1.17). Catalysed by enoyl-CoA hydratase: Echs1 (107360075); enoyl-CoA hydratase / long-chain 3-hydroxyacyl-CoA dehydrogenase: Mtpalpha (107359547).
* (S)-2-Methylbutanoyl-CoA <=> 2-Methylbut-2-enoyl-CoA. (S)-2-Methylbutanoyl-CoA + Acceptor <=> 2-Methylbut-2-enoyl-CoA + Reduced acceptor (R03172, EC 1.3.8.5, 1.3.8.7). Catalysed by acyl-CoA dehydrogenase: 107366832, 107366852, 107368850, 107370596; short-chain 2-methylacyl-CoA dehydrogenase: 107368035, 107368037, 107368406.
* Links (S)-2-Methylbutanoyl-CoA and CoA. (S)-2-Methylbutanoyl-CoA + Enzyme N6-(dihydrolipoyl)lysine <=> CoA + [Dihydrolipoyllysine-residue (2-methylpropanoyl)transferase] S-(2-methylbutanoyl)dihydrolipoyllysine (R03174, EC 2.3.1.168). Catalysed by 2-oxoisovalerate dehydrogenase E2 component (dihydrolipoyl transacylase): Dbct (107365996).
* 5-Phosphoribosylamine <=> 5'-Phosphoribosylglycinamide. ATP + 5-Phosphoribosylamine + Glycine <=> ADP + Orthophosphate + 5'-Phosphoribosylglycinamide (R04144, EC 6.3.4.13). Catalysed by phosphoribosylamine--glycine ligase / phosphoribosylglycinamide formyltransferase / phosphoribosylformylglycinamidine cyclo-ligase: Gart (107360181).
* 5'-Phosphoribosylglycinamide <=> 5'-Phosphoribosyl-N-formylglycinamide. 10-Formyltetrahydrofolate + 5'-Phosphoribosylglycinamide <=> Tetrahydrofolate + 5'-Phosphoribosyl-N-formylglycinamide (R04325, EC 2.1.2.2). Catalysed by phosphoribosylamine--glycine ligase / phosphoribosylglycinamide formyltransferase / phosphoribosylformylglycinamidine cyclo-ligase: Gart.
* 5'-Phosphoribosyl-N-formylglycinamide <=> 2-(Formamido)-N1-(5'-phosphoribosyl)acetamidine. ATP + 5'-Phosphoribosyl-N-formylglycinamide + L-Glutamine + H2O <=> ADP + Orthophosphate + 2-(Formamido)-N1-(5'-phosphoribosyl)acetamidine + L-Glutamate (R04463, EC 6.3.5.3). Catalysed by phosphoribosylformylglycinamidine synthase: Pfas (107362307).
* 2-(Formamido)-N1-(5'-phosphoribosyl)acetamidine <=> Aminoimidazole ribotide. ATP + 2-(Formamido)-N1-(5'-phosphoribosyl)acetamidine <=> ADP + Orthophosphate + Aminoimidazole ribotide (R04208, EC 6.3.3.1). Catalysed by phosphoribosylamine--glycine ligase / phosphoribosylglycinamide formyltransferase / phosphoribosylformylglycinamidine cyclo-ligase: Gart.
* 1-(5-Phospho-D-ribosyl)-5-amino-4-imidazolecarboxylate <=> Aminoimidazole ribotide. 1-(5-Phospho-D-ribosyl)-5-amino-4-imidazolecarboxylate <=> Aminoimidazole ribotide + CO2 (R04209, EC 4.1.1.21). Catalysed by phosphoribosylaminoimidazole carboxylase / phosphoribosylaminoimidazole-succinocarboxamide synthase: Paics (107361566).
* 1-(5-Phospho-D-ribosyl)-5-amino-4-imidazolecarboxylate <=> 1-(5'-Phosphoribosyl)-5-amino-4-(N-succinocarboxamide)-imidazole. ATP + 1-(5-Phospho-D-ribosyl)-5-amino-4-imidazolecarboxylate + L-Aspartate <=> ADP + Orthophosphate + 1-(5'-Phosphoribosyl)-5-amino-4-(N-succinocarboxamide)-imidazole (R04591, EC 6.3.2.6). Catalysed by phosphoribosylaminoimidazole carboxylase / phosphoribosylaminoimidazole-succinocarboxamide synthase: Paics.
* 1-(5'-Phosphoribosyl)-5-amino-4-(N-succinocarboxamide)-imidazole <=> 1-(5'-Phosphoribosyl)-5-amino-4-imidazolecarboxamide. 1-(5'-Phosphoribosyl)-5-amino-4-(N-succinocarboxamide)-imidazole <=> Fumarate + 1-(5'-Phosphoribosyl)-5-amino-4-imidazolecarboxamide (R04559, EC 4.3.2.2). Catalysed by adenylosuccinate lyase: 107371377, 107371434.
* 1-(5'-Phosphoribosyl)-5-amino-4-imidazolecarboxamide <=> 1-(5'-Phosphoribosyl)-5-formamido-4-imidazolecarboxamide. 10-Formyltetrahydrofolate + 1-(5'-Phosphoribosyl)-5-amino-4-imidazolecarboxamide <=> Tetrahydrofolate + 1-(5'-Phosphoribosyl)-5-formamido-4-imidazolecarboxamide (R04560, EC 2.1.2.3). Catalysed by phosphoribosylaminoimidazolecarboxamide formyltransferase / IMP cyclohydrolase: 107361202.
* (2S,3S)-3-Hydroxy-2-methylbutanoyl-CoA <=> 2-Methylacetoacetyl-CoA. (2S,3S)-3-Hydroxy-2-methylbutanoyl-CoA + NAD+ <=> 2-Methylacetoacetyl-CoA + NADH + H+ (R04203, EC 1.1.1.178, 1.1.1.35). Catalysed by 3-hydroxyacyl-CoA dehydrogenase: 107363024, 107363252; 3-hydroxyacyl-CoA dehydrogenase / 3-hydroxy-2-methylbutyryl-CoA dehydrogenase: 107360644.
* (2S,3S)-3-Hydroxy-2-methylbutanoyl-CoA <=> 2-Methylbut-2-enoyl-CoA. (2S,3S)-3-Hydroxy-2-methylbutanoyl-CoA <=> 2-Methylbut-2-enoyl-CoA + H2O (R04204, EC 4.2.1.17). Catalysed by enoyl-CoA hydratase: Echs1; enoyl-CoA hydratase / long-chain 3-hydroxyacyl-CoA dehydrogenase: Mtpalpha.
* alpha-D-Glucose <=> alpha-D-Glucose 6-phosphate. alpha-D-Glucose + ADP <=> alpha-D-Glucose 6-phosphate + AMP (R09085, EC 2.7.1.147). Catalysed by ADP-dependent glucokinase: 107361191.
* Very-long-chain (3R)-3-hydroxyacyl-CoA <=> Very-long-chain 3-oxoacyl-CoA. Very-long-chain (3R)-3-hydroxyacyl-CoA + NADP+ <=> Very-long-chain 3-oxoacyl-CoA + NADPH + H+ (R10826, EC 1.1.1.330). Catalysed by 17beta-estradiol 17-dehydrogenase / very-long-chain 3-oxoacyl-CoA reductase: 107360802.
* Very-long-chain (3R)-3-hydroxyacyl-CoA <=> Very-long-chain trans-2,3-dehydroacyl-CoA. Very-long-chain (3R)-3-hydroxyacyl-CoA <=> Very-long-chain trans-2,3-dehydroacyl-CoA + H2O (R10827, EC 4.2.1.134). Catalysed by very-long-chain (3R)-3-hydroxyacyl-CoA dehydratase: Hacd1 (107364580), 107368141, Hacd2 (107368497).
* Very-long-chain trans-2,3-dehydroacyl-CoA <=> Very-long-chain acyl-CoA. Very-long-chain acyl-CoA + NADP+ <=> Very-long-chain trans-2,3-dehydroacyl-CoA + NADPH + H+ (R10828, EC 1.3.1.93). Catalysed by very-long-chain enoyl-CoA reductase: Sc2 (107369209).
* UDP-glucose <=> D-Glucose 1-phosphate. UTP + D-Glucose 1-phosphate <=> Diphosphate + UDP-glucose (R00289, EC 2.7.7.9). Catalysed by UTP--glucose-1-phosphate uridylyltransferase: UGP (107367252), 107370851.
* UDP-glucose <=> Amylose. UDP-glucose + Amylose <=> UDP + Amylose (R00292, EC 2.4.1.11). Catalysed by glycogen synthase: GlyS (107372104); glycogenin: Gyg (107368895).
* D-Fructose <=> D-Fructose 6-phosphate. ATP + D-Fructose <=> ADP + D-Fructose 6-phosphate (R00760, EC 2.7.1.1). Catalysed by hexokinase: 107360746, 107367269.
* Sucrose <=> D-Fructose. Sucrose + H2O <=> D-Fructose + D-Glucose (R00801, EC 3.2.1.20). Catalysed by lysosomal alpha-glucosidase: 107361061, 107361357, 107369198.
* (S)-3-Methyl-2-oxopentanoic acid + Enzyme N6-(lipoyl)lysine <=> [Dihydrolipoyllysine-residue (2-methylpropanoyl)transferase] S-(2-methylbutanoyl)dihydrolipoyllysine + CO2 (R04225, EC 1.2.4.4). Catalysed by 2-oxoisovalerate dehydrogenase E1 component subunit alpha: BckdhA (107361956); 2-oxoisovalerate dehydrogenase E1 component subunit beta: BckdhB (107363634).
* Prephytoene diphosphate <=> all-trans-Phytoene + Diphosphate (R07270, EC 2.5.1.32). Catalysed by 15-cis-phytoene synthase / lycopene beta-cyclase: 107364280, 107365901.
* Enzyme N6-(dihydrolipoyl)lysine + NAD+ <=> Enzyme N6-(lipoyl)lysine + NADH + H+ (R07618, EC 1.8.1.4). Catalysed by dihydrolipoyl dehydrogenase: 107363729.

[Other genes on the map]
* 107364902: pyruvate dehydrogenase protein X component, mitochondrial [K13997]
* 107371707: inositol monophosphatase 3 [K15759; EC 3.1.3.7]

[Modules complete in this genome]
* C10-C20 isoprenoid biosynthesis, non-plant eukaryotes (M00367)
* C5 isoprenoid biosynthesis, mevalonate pathway (M00095)
* Lycopene biosynthesis, geranylgeranyl-PP => lycopene (M00097)
* Heme biosynthesis, animals and fungi, glycine => heme (M00868)
